Pyruvate metabolism in Campylobacter jejuni
Subsystem of 2572075.3 (emmamglass/PATHGENN), a genome-scale metabolic model of Campylobacter jejuni. It holds 10 reactions and 11 genes.
The model file names no subsystems; reactions are grouped by the subsystem or pathway that their identifiers have in BiGG, VMH, KEGG or MetaCyc, so a group may be only a fragment of its pathway.
Identifiers like crs:FQB35_10115 are KEGG genes, often of other species, which seem to stand in for this genome's matching genes.

- (R)-S-Lactoylglutathione + H2O <-> D-Lactate + GSH + H+ in the cytosol. Glyoxalase Ii (EC 3.1.2.6), encoded by cjb:BN148_0809c or crs:FQB35_10115 or mzi:HWN40_06385.
- Acetylphosphate + H2O -> Acetate + Phosphate + H+ in the cytosol. Acylphosphatase (EC 3.6.1.7), encoded by laca:LAC1533_1324.
- ATP + Acetate -> Acetyl adenylate + PPi in the cytosol. ATP:acetate adenylyltransferase (EC 6.2.1.1), encoded by cje:Cj1537c.
- CoA + Acetyl adenylate <-> AMP + Acetyl-CoA + H+ in the cytosol. Acetyl Adenylate:Coa Acetyltransferase (EC 6.2.1.1), encoded by cje:Cj1537c.
- L-Malate + FAD <-> FADH2 + Oxaloacetate in the cytosol. (S)-Malate:(acceptor) oxidoreductase (EC 1.1.5.4), encoded by cjs:CJS3_0383.
- 2-Oxopropanal + H2O + NAD <-> NADH + Pyruvate + 2 H+ in the cytosol. Aldehyde Dehydrogenase (EC 1.2.1.22, 1.2.1.23, 1.2.1.3), encoded by cjs:CJS3_0481 or cjb:BN148_0490.
- NTP + Pyruvate <-> NDP + Phosphoenolpyruvate + H+ in the cytosol. NTP:pyruvate O2-phosphotransferase (EC 2.7.1.40), encoded by cje:Cj0392c.
- H2O + ATP + Pyruvate -> Phosphate + AMP + Phosphoenolpyruvate + 3 H+ in the cytosol. ATP:pyruvate, water phosphotransferase (EC 2.7.9.2), encoded by suo:SSU12_0855.
- NADP + L-Malate <-> NADPH + CO2 + Pyruvate in the cytosol. Malate Dehydrogenase (Oxaloacetate Decarboxylating) (Nadp+) (EC 1.1.1.40), encoded by cjp:A911_06250.
- L-Lactaldehyde + H2O + NAD <-> NADH + 2 H+ + L-Lactate in the cytosol. (S)-lactaldehyde:NAD+ oxidoreductase (EC 1.2.1.-, 1.2.1.21, 1.2.1.22), encoded by cjs:CJS3_0481 or cjb:BN148_0490.

Genes: cjb:BN148_0809c, crs:FQB35_10115, mzi:HWN40_06385, laca:LAC1533_1324, cjs:CJS3_0383, cje:Cj1537c, cjs:CJS3_0481, cjb:BN148_0490, cje:Cj0392c, suo:SSU12_0855, cjp:A911_06250